Cardiolipin Biosynthesis CL(15:0/i-20:0/21:0/a-25:0) (SMP0205537)

Organism: Homo sapiens
Category: Metabolite Pathway / Metabolic

Description:
Cardiolipin (CL) is an important component of the inner mitochondrial membrane where it constitutes about 20% of the total lipid composition. It is essential for the optimal function of numerous enzymes that are involved in mitochondrial energy metabolism (Wikipedia). Cardiolipin biosynthesis occurs mainly in the mitochondria, but there also exists an alternative synthesis route for CDP-diacylglycerol that takes place in the endoplasmic reticulum. This second route may supplement this pathway. All membrane-localized enzymes are coloured dark green in the image. First, dihydroxyacetone phosphate (or glycerone phosphate) from glycolysis is used by the cytosolic enzyme glycerol-3-phosphate dehydrogenase [NAD(+)] to synthesize sn-glycerol 3-phosphate. Second, the mitochondrial outer membrane enzyme glycerol-3-phosphate acyltransferase esterifies an acyl-group to the sn-1 position of sn-glycerol 3-phosphate to form 1-acyl-sn-glycerol 3-phosphate (lysophosphatidic acid or LPA). Third, the enzyme 1-acyl-sn-glycerol-3-phosphate acyltransferase converts LPA into phosphatidic acid (PA or 1,2-diacyl-sn-glycerol 3-phosphate) by esterifying an acyl-group to the sn-2 position of the glycerol backbone. PA is then transferred to the inner mitochondrial membrane to continue cardiolipin synthesis. Fourth, magnesium-dependent phosphatidate cytidylyltransferase catalyzes the conversion of PA into CDP-diacylglycerol. Fifth, CDP-diacylglycerol--glycerol-3-phosphate 3-phosphatidyltransferase synthesizes phosphatidylglycerophosphate (PGP). Sixth, phosphatidylglycerophosphatase and protein-tyrosine phosphatase dephosphorylates PGP to form phosphatidylglycerol (PG). Last, cardiolipin synthase catalyzes the synthesis of cardiolipin by transferring a phosphatidyl group from a second CDP-diacylglycerol to PG. It requires a divalent metal cation cofactor.

References:
PMID 16678169, PMID 21173190, PMID 22409430, PMID 16460752, PMID 24549054, PMID 7772607, PMID 14702039, PMID 17974005